linoleate metabolites biosynthesis in Nostoc punctiforme
Subsystem of Nostoc-punctiforme (paromita98/RECONSTRUCTION-OF-GENOME-SCALE-METABOLIC-MODEL), a genome-scale metabolic model of Nostoc punctiforme. It holds 4 reactions and 1 gene.

- O2 + Linoleate -> 13(S)-HPODE in the cytosol. Linoleate:oxygen 13-oxidoreductase (EC 1.13.11.12), encoded by NC_010628_1_8104099_8105916.
- O2 + Linoleate -> 9(S)-HPOD in the cytosol. Linoleate:oxygen 9-oxidoreductase (EC 1.13.11.58), encoded by NC_010628_1_8104099_8105916.
- O2 + Linolenate -> 9(S)-HPOT in the cytosol. rxn07654 (EC 1.13.11.12), encoded by NC_010628_1_8104099_8105916.
- O2 + Linolenate -> 13(S)-HPOT in the cytosol. rxn07659 (EC 1.13.11.12), encoded by NC_010628_1_8104099_8105916.